SRR9275450.asm1 (Gibbons-Lab/2021_microbiome_course_data): Valine, leucine and isoleucine degradation
Organism: an organism or community that the file does not name
6 reactions and 4 genes.
The model file names no subsystems; reactions are grouped by the subsystem or pathway that their identifiers have in BiGG, VMH, KEGG or MetaCyc, so a group may be only a fragment of its pathway.

1. 3-hydroxyacyl-CoA dehydratase (3-hydroxyisobutyryl-CoA) (mitochondria) (ECOAH12), EC 4.2.1.17
   2-Methylprop-2-enoyl-CoA + H2O → (S)-3-Hydroxyisobutyryl-CoA  (cytosol)
   Rhea 31175, 31176; KEGG R04224; MetaNetX MNXR138263

2. Methylcrotonoyl-CoA carboxylase (MCCC), EC 6.4.1.4
   3-Methylbut-2-enoyl-CoA + ATP + Bicarbonate → 3-Methylglutaconyl-CoA + ADP + H+ + Phosphate  (cytosol)
   Genes: k141_19_12 or (k141_19_12 and k141_19_13)
   KEGG R04138; MetaNetX MNXR101411

3. Methylglutaconyl-CoA hydratase (MGCH), EC 4.2.1.18
   3-Methylglutaconyl-CoA + H2O ⇌ Hydroxymethylglutaryl CoA  (cytosol)
   MetaNetX MNXR101513

4. 2-oxoisovalerate dehydrogenase (acylating; 4-methyl-2-oxopentaoate) (OIVD1r), EC 1.2.1.25
   4-Methyl-2-oxopentanoate + Coenzyme A + Nicotinamide adenine dinucleotide ⇌ CO2 + Isovaleryl-CoA + Nicotinamide adenine dinucleotide - reduced  (cytosol)
   Genes: k141_21_56 or k141_68_81
   Rhea 25177, 25178; KEGG R01651; MetaNetX MNXR102172

5. 2-oxoisovalerate dehydrogenase (acylating; 3-methyl-2-oxobutanoate) (OIVD2), EC 1.2.1.25
   3-Methyl-2-oxobutanoate + Coenzyme A + Nicotinamide adenine dinucleotide → CO2 + Isobutyryl-CoA + Nicotinamide adenine dinucleotide - reduced  (cytosol)
   Genes: k141_21_56 or k141_68_81
   Rhea 13997, 13998; KEGG R01210; MetaNetX MNXR102173

6. 2-oxoisovalerate dehydrogenase (acylating; 3-methyl-2-oxopentanoate) (OIVD3), EC 1.2.1.25
   (S)-3-Methyl-2-oxopentanoate + Coenzyme A + Nicotinamide adenine dinucleotide → 2-Methylbutanoyl-CoA + CO2 + Nicotinamide adenine dinucleotide - reduced  (cytosol)
   Genes: k141_21_56 or k141_68_81
   Rhea 30907, 30908; MetaNetX MNXR102174

Genes: k141_19_12, k141_19_13, k141_21_56, k141_68_81